Genome-scale model of Yarrowia lipolytica W29 (yhong075-sketch/iyali26_gem): Transport, ER
Organism: Yarrowia lipolytica
49 reactions.

- 1D-myo-inositol 1-phosphate [endoplasmic reticulum] <-> 1D-myo-inositol 1-phosphate [cytoplasm]. 1D-myo-inositol 1-phosphate transport, no gene assigned.
- ADP [cytoplasm] <-> ADP [endoplasmic reticulum]. ADP transport, no gene assigned.
- ATP [cytoplasm] <-> ATP [endoplasmic reticulum]. ATP transport, no gene assigned.
- CO2 [cytoplasm] <-> CO2 [endoplasmic reticulum]. CO2 transport, no gene assigned.
- CoA [cytoplasm] <-> CoA [endoplasmic reticulum]. coenzyme A transport, no gene assigned.
- dolichyl phosphate [cytoplasm] <-> dolichyl phosphate [endoplasmic reticulum]. dolichol phosphate transport, no gene assigned.
- ergosta-5,7,22,24(28)-tetraen-3beta-ol [cytoplasm] <-> ergosta-5,7,22,24(28)-tetraen-3beta-ol [endoplasmic reticulum]. ergosta-5,6,22,24,(28)-tetraen-3beta-ol transport, no gene assigned.
- ergosterol [endoplasmic reticulum] <-> ergosterol [cytoplasm]. ergosterol transport, no gene assigned.
- hexacosanoyl-CoA [cytoplasm] <-> hexacosanoyl-CoA [endoplasmic reticulum]. hexacosanoyl-CoA transport, no gene assigned.
- L-serine [cytoplasm] <-> L-serine [endoplasmic reticulum]. L-serine transport, no gene assigned.
- mannan [cytoplasm] <-> mannan [endoplasmic reticulum]. mannan transport, no gene assigned.
- NADP(+)_C21H28N7O17P3 [cytoplasm] <-> NADP(+)_C21H28N7O17P3 [endoplasmic reticulum]. NADP(+) transport, no gene assigned.
- NADPH [cytoplasm] <-> NADPH [endoplasmic reticulum]. NADPH transport, no gene assigned.
- oxygen [cytoplasm] <-> oxygen [endoplasmic reticulum]. O2 transport, no gene assigned.
- palmitoyl-CoA [cytoplasm] <-> palmitoyl-CoA [endoplasmic reticulum]. palmitoyl-CoA transport, no gene assigned.
- squalene [cytoplasm] <-> squalene [endoplasmic reticulum]. squalene transport, no gene assigned.
- (S)-2,3-epoxysqualene [endoplasmic reticulum] <-> (S)-2,3-epoxysqualene [cytoplasm]. squalene-2,3-epoxide transport, no gene assigned.
- tetracosanoyl-CoA [cytoplasm] <-> tetracosanoyl-CoA [endoplasmic reticulum]. tetracosanoyl-CoA transport, no gene assigned.
- H2O [cytoplasm] <-> H2O [endoplasmic reticulum]. water diffusion, no gene assigned.
- dolichyl D-mannosyl phosphate [endoplasmic reticulum] <-> Dolichyl phosphate D-mannose [cytoplasm]. Dolichyl phosphate D-mannose transport, no gene assigned.
- GDP-mannose [endoplasmic reticulum] <-> GDP-alpha-D-mannose [cytoplasm]. GDP-mannose transport, no gene assigned.
- GDP [cytoplasm] <-> GDP [endoplasmic reticulum] + 3 H+_p+1 [cytoplasm]. GDP transport, no gene assigned.
- H+_p+1 [cytoplasm] <-> H+_p+1 [endoplasmic reticulum]. H+ diffusion, no gene assigned.
- UMP [cytoplasm] <-> UMP [endoplasmic reticulum] + 2 H+_p+1 [cytoplasm]. UMP transport, no gene assigned.
- UDP [cytoplasm] <-> UDP [endoplasmic reticulum] + 3 H+_p+1 [cytoplasm]. UDP transport, no gene assigned.
- sphinganine [endoplasmic reticulum] <-> Sphinganine [cytoplasm]. Sphinganine transport, no gene assigned.
- ceramide-1-(C26) [endoplasmic reticulum] <-> Ceramide-1 (Sphinganine:n-C26:0) [cytoplasm]. Ceramide-1 (Sphinganine:n-C26:0) transport, no gene assigned.
- ceramide-1-(C24) [endoplasmic reticulum] <-> Ceramide-1 (Sphinganine:n-C24:0) [cytoplasm]. Ceramide-1 (Sphinganine:n-C24:0) transport, no gene assigned.
- Phytosphingosine [cytoplasm] <-> phytosphingosine [endoplasmic reticulum]. Phytosphingosine transport, no gene assigned.
- ceramide-2-(C24) [endoplasmic reticulum] <-> Ceramide-2 (Phytosphingosine:n-C24:0) [cytoplasm]. Ceramide-2 (Phytosphingosine:n-C24:0) transport, no gene assigned.
- Ceramide-2 (Phytosphingosine:n-C26:0) [cytoplasm] <-> ceramide-2-(C26) [endoplasmic reticulum]. Ceramide-2 (Phytosphingosine:n-C26:0) transport, no gene assigned.
- acyl-CoA [endosomal membrane] <-> Acyl-coA [endoplasmic reticulum]. AC-CoA transport, no gene assigned.
- UDP-glucose [endoplasmic reticulum] <-> UDP-D-glucose [cytoplasm]. UDP-glucose transport, no gene assigned.
- phosphatidate [endosomal membrane] <-> phosphatidate [cytoplasm]. phosphatidate transport, no gene assigned.
- mannosylinositol phosphorylceramide A (C24) [endoplasmic reticulum] <-> mannosylinositol phosphorylceramide A (C24) [cytoplasm]. mannosylinositol phosphorylceramide A (C24)_C54H106NO16P transport, no gene assigned.
- mannosylinositol phosphorylceramide A (C26) [endoplasmic reticulum] <-> mannosylinositol phosphorylceramide A (C26) [cytoplasm]. mannosylinositol phosphorylceramide A (C26)_C56H110NO16P transport, no gene assigned.
- mannosylinositol phosphorylceramide B (C24) [endoplasmic reticulum] <-> mannosylinositol phosphorylceramide B (C24) [cytoplasm]. mannosylinositol phosphorylceramide B (C24)_C54H106NO17P transport, no gene assigned.
- mannosylinositol phosphorylceramide B (C26) [endoplasmic reticulum] <-> mannosylinositol phosphorylceramide B (C26) [cytoplasm]. mannosylinositol phosphorylceramide B (C26)_C56H110NO17P transport, no gene assigned.
- ceramide-3-(C24) [endoplasmic reticulum] <-> Ceramide-3 (Phytosphingosine:n-C24:0OH) [cytoplasm]. Ceramide-3 (Phytosphingosine:n-C24:0OH) trasnport, no gene assigned.
- mannosylinositol phosphorylceramide C (C24) [endoplasmic reticulum] <-> mannosylinositol phosphorylceramide C (C24) [cytoplasm]. mannosylinositol phosphorylceramide C (C24)_C54H106NO18P transport, no gene assigned.
- mannosylinositol phosphorylceramide C (C26) [endoplasmic reticulum] <-> mannosylinositol phosphorylceramide C (C26) [cytoplasm]. mannosylinositol phosphorylceramide C (C26)_C56H110NO18P transport, no gene assigned.
- ceramide-3-(C26) [endoplasmic reticulum] <-> Ceramide-3 (Phytosphingosine:n-C26:0OH) [cytoplasm]. Ceramide-3 (Phytosphingosine:n-C26:0OH)transport, no gene assigned.
- 1,2-Diacyl-sn-glycerol [endoplasmic reticulum] <-> 1,2-Diacyl-sn-glycerol [cytoplasm]. 1,2-Diacyl-sn-glycerol transport, no gene assigned.
- triglyceride [cytoplasm] <-> Triacylglycerol [endoplasmic reticulum]. Triacylglycerol transport, no gene assigned.
- Dolichyl diphosphate [cytoplasm] <-> Dolichyl diphosphate [endoplasmic reticulum]. Dolichyl diphosphate transport, no gene assigned.
- S Adenosyl L methionine [cytoplasm] <-> S-adenosyl-L-methionine [endosomal membrane]. S_Adenosyl_L_methionine transport, no gene assigned.
- S Adenosyl L homocysteine [cytoplasm] <-> S-adenosyl-L-homocysteine [endosomal membrane]. S_Adenosyl_L_homocysteine transport, no gene assigned.
- Dodecanoyl CoA n [cytoplasm] <-> lauroyl-CoA [endosomal membrane]. Dodecanoyl_CoA__n_C120CoA Transport, no gene assigned.
- acetate [endoplasmic reticulum] <-> acetate [cytoplasm]. acetate transport, ER-cytoplasm, no gene assigned.